PWY-8410 in an organism or community that the file does not name
Subsystem of Oscillatoria-nigro-viridis (paromita98/RECONSTRUCTION-OF-GENOME-SCALE-METABOLIC-MODEL), a genome-scale metabolic model of an organism or community that the file does not name. It holds 8 reactions and 3 genes.

- O2 + Arachidonate → 15(S)-HPETE in the cytosol. Arachidonate:oxygen 15-oxidoreductase (EC 1.13.11.33), encoded by NC_019729_1_5997740_5999464.
- O2 + Arachidonate → 5(S)-HPETE in the cytosol. Arachidonate:oxygen 5-oxidoreductase (EC 1.13.11.34), encoded by NC_019729_1_5997995_5999464.
- 5(S)-HPETE → H2O + LTA4 in the cytosol. arachidonate:oxygen 5-oxidoreductase (EC 1.13.11.34), encoded by NC_019729_1_5997995_5999464.
- O2 + Arachidonate → 12(S)-HPETE in the cytosol. arachidonate:oxygen 12-oxidoreductase (EC 1.13.11.31), no gene assigned.
- O2 + Linoleate → 13(S)-HPODE in the cytosol. Linoleate:oxygen 13-oxidoreductase (EC 1.13.11.12), encoded by NC_019729_1_5997740_5999464.
- NAD + 15(S)-HETE ⇌ H+ + NADH + 15-OxoETE in the cytosol. (15S)-15-Hydroxy-5,8,11-cis-13-trans-icosatetraenoate:NAD+ 15-oxidoreductase (EC 1.1.1.232), encoded by NC_019729_1_5644979_5646181.
- NADP + 15(S)-HETE ⇌ H+ + NADPH + 15-OxoETE in the cytosol. (15S)-15-Hydroxy-5,8,11-cis-13-trans-icosatetraenoate:NADP+ 15-oxidoreductase (EC 1.1.1.232), encoded by NC_019729_1_5644979_5646181.
- O2 + Arachidonate → H2O + LTA4 in the cytosol. Arachidonate 5-lipoxygenase (EC 1.13.11.34), encoded by NC_019729_1_5997995_5999464.